# Cardiolipin Biosynthesis CL(8:0/12:0/18:0/i-20:0) (SMP0668150)

Organism: Rattus norvegicus
Category: Metabolite Pathway / Metabolic
Propagated by homology from SMP0227155

## Description
Cardiolipin (CL) is an important component of the inner mitochondrial membrane where it constitutes about 20% of the total lipid composition. It is essential for the optimal function of numerous enzymes that are involved in mitochondrial energy metabolism (Wikipedia). Cardiolipin biosynthesis occurs mainly in the mitochondria, but there also exists an alternative synthesis route for CDP-diacylglycerol that takes place in the endoplasmic reticulum. This second route may supplement this pathway. All membrane-localized enzymes are coloured dark green in the image. First, dihydroxyacetone phosphate (or glycerone phosphate) from glycolysis is used by the cytosolic enzyme glycerol-3-phosphate dehydrogenase [NAD(+)] to synthesize sn-glycerol 3-phosphate. Second, the mitochondrial outer membrane enzyme glycerol-3-phosphate acyltransferase esterifies an acyl-group to the sn-1 position of sn-glycerol 3-phosphate to form 1-acyl-sn-glycerol 3-phosphate (lysophosphatidic acid or LPA). Third, the enzyme 1-acyl-sn-glycerol-3-phosphate acyltransferase converts LPA into phosphatidic acid (PA or 1,2-diacyl-sn-glycerol 3-phosphate) by esterifying an acyl-group to the sn-2 position of the glycerol backbone. PA is then transferred to the inner mitochondrial membrane to continue cardiolipin synthesis. Fourth, magnesium-dependent phosphatidate cytidylyltransferase catalyzes the conversion of PA into CDP-diacylglycerol. Fifth, CDP-diacylglycerol--glycerol-3-phosphate 3-phosphatidyltransferase synthesizes phosphatidylglycerophosphate (PGP). Sixth, phosphatidylglycerophosphatase and protein-tyrosine phosphatase dephosphorylates PGP to form phosphatidylglycerol (PG). Last, cardiolipin synthase catalyzes the synthesis of cardiolipin by transferring a phosphatidyl group from a second CDP-diacylglycerol to PG. It requires a divalent metal cation cofactor.

## References
PMID 15057822, PMID 22673903, PMID 15489334, PMID 15632090